A KEGG organism pathway
Organism: Exiguobacterium sp. AT1b (Prokaryotes > Bacteria > Bacilli > Exiguobacterium)
Derived from the reference map by orthology, which does not show that the pathway is active here.

Interactions and regulation (reference wiring, genes placed by orthology)
Key: -> activation, -| inhibition, => induced expression, =| repressed expression, --- binding, -+- dissociation, ..> indirect effect, -/- lost interaction, ... state change.
Orthophosphate is linked to EAT1b_0663 [phoR]/EAT1b_1264 [phoR] (relation type not given)
EAT1b_0663 [phoR]/EAT1b_1264 [phoR] -> EAT1b_0664 [phoB1] (phosphorylation)
EAT1b_2475 [cssS] -> EAT1b_2474 [cssR] (phosphorylation)
EAT1b_2474 [cssR] => EAT1b_0115 [degP]
EAT1b_0943 [degS] -> EAT1b_0942 [degU] (phosphorylation)
Potassium cation -> EAT1b_1247 [kdpD]
Bacitracin/Ramoplanin A2/Vancomycin is linked to EAT1b_2356 [liaS] (relation type not given)
EAT1b_2356 [liaS] -> EAT1b_2357 [liaR] (phosphorylation)
EAT1b_2357 [liaR] => EAT1b_2353 [liaI]; EAT1b_2354 [liaH]; EAT1b_2356 [liaS]; EAT1b_2357 [liaR]
Oxygen is linked to EAT1b_0438 [resE] (relation type not given)
EAT1b_0438 [resE] -> EAT1b_0439 [resD] (phosphorylation)
EAT1b_0439 [resD] => EAT1b_2807 [COX15]
EAT1b_1753 [vicK] -> EAT1b_1752 [vicR] (phosphorylation)
EAT1b_0867 [rpoN] => EAT1b_2663 [pilA]
the complex of EAT1b_2936 [cheA] + EAT1b_1245 [mcp] group (EAT1b_1245 [mcp], EAT1b_1242 [mcp], EAT1b_0918 [mcp], EAT1b_0170 [mcp], EAT1b_1157 [mcp], EAT1b_1158 [mcp], EAT1b_0995 [mcp], EAT1b_1290 [mcp], EAT1b_2697 [mcp]) + EAT1b_2937 [cheW] -> EAT1b_2927 [cheY]; EAT1b_0471 [cheV] (phosphorylation)
EAT1b_2997 [cheR] -> EAT1b_1245 [mcp] group (methylation)
EAT1b_1321 [arlS] -> EAT1b_1322 [arlR] (phosphorylation)
EAT1b_1350 [spo0F] -> EAT1b_2681 [spo0B] (phosphorylation)
EAT1b_2681 [spo0B] -> EAT1b_0514 [spo0A] (phosphorylation)
EAT1b_2334 [yesM] -> EAT1b_2335 [yesN] (phosphorylation)
EAT1b_0934 [flgM] -| EAT1b_2940 [fliA]

Genes
EAT1b_0663: PAS/PAC sensor signal transduction histidine kinase [K07636; EC 2.7.13.3]
EAT1b_1264: histidine kinase [K07636; EC 2.7.13.3]
EAT1b_0664: two component transcriptional regulator, winged helix family [K07658]
EAT1b_0564: phosphate binding protein [K02040]
EAT1b_2475: histidine kinase [K07650; EC 2.7.13.3]
EAT1b_2474: two component transcriptional regulator, winged helix family [K07770]
EAT1b_0115: peptidase S1 and S6 chymotrypsin/Hap [K04771; EC 3.4.21.107]
EAT1b_0903: flagellin domain protein [K02406]
EAT1b_0917: flagellin domain protein [K02406]
EAT1b_2940: RNA polymerase, sigma 28 subunit, FliA/WhiG [K02405]
EAT1b_2017: MotA/TolQ/ExbB proton channel [K02556]
EAT1b_1247: osmosensitive K channel signal transduction histidine kinase, sensor subunit KdpD [K07646; EC 2.7.13.3]
EAT1b_1250: potassium-transporting ATPase, A subunit [K01546]
EAT1b_1249: K+-transporting ATPase, B subunit [K01547; EC 7.2.2.6]
EAT1b_1248: Potassium-transporting ATPase [K01548]
EAT1b_0438: histidine kinase [K07651; EC 2.7.13.3]
EAT1b_0439: two component transcriptional regulator, winged helix family [K07775]
EAT1b_2807: cytochrome oxidase assembly [K02259; EC 1.17.99.9]
EAT1b_1753: PAS/PAC sensor signal transduction histidine kinase [K07652; EC 2.7.13.3]
EAT1b_1752: two component transcriptional regulator, winged helix family [K07668]
EAT1b_1730: chromosomal replication initiator protein DnaA [K02313]
EAT1b_1167: ABC transporter related [K11631]
EAT1b_1166: protein of unknown function DUF214 [K11632]
EAT1b_1785: protein of unknown function DUF470 [K14205; EC 2.3.2.3]
EAT1b_0387: peptidase M15B and M15C DD-carboxypeptidase VanY/endolysin [K07260; EC 3.4.17.14]
EAT1b_1854: peptidase M15B and M15C DD-carboxypeptidase VanY/endolysin [K07260; EC 3.4.17.14]
EAT1b_2220: VanW family protein [K18346]
EAT1b_1321: histidine kinase [K18940; EC 2.7.13.3]
EAT1b_1322: two component transcriptional regulator, winged helix family [K18941]
EAT1b_1350: response regulator receiver protein [K02490]
EAT1b_2681: hypothetical protein [K06375; EC 2.7.-.-]
EAT1b_0514: sporulation transcriptional activator Spo0A [K07699]
EAT1b_0928: carbon storage regulator, CsrA [K03563]
EAT1b_0943: Histidine kinase [K07777; EC 2.7.13.3]
EAT1b_0942: two component transcriptional regulator, LuxR family [K07692]
EAT1b_1405: fatty acid desaturase [K10255; EC 1.14.19.23, 1.14.19.45]
EAT1b_2356: histidine kinase [K11617; EC 2.7.13.3]
EAT1b_2357: two component transcriptional regulator, LuxR family [K11618]
EAT1b_2353: conserved hypothetical protein [K11619]
EAT1b_2354: PspA/IM30 family protein [K11620]
EAT1b_2355: membrane protein-like protein [K11622]
EAT1b_0411: glutamine synthetase, type I [K01915; EC 6.3.1.2]
EAT1b_0300: glutamine synthetase catalytic region [K01915; EC 6.3.1.2]
EAT1b_0867: sigma-54 DNA-binding domain protein [K03092]
EAT1b_2663: hypothetical protein [K02650]
EAT1b_2997: MCP methyltransferase, CheR-type [K00575; EC 2.1.1.80]
EAT1b_1245: methyl-accepting chemotaxis sensory transducer [K03406]
EAT1b_1242: methyl-accepting chemotaxis sensory transducer [K03406]
EAT1b_0918: methyl-accepting chemotaxis sensory transducer [K03406]
EAT1b_0170: methyl-accepting chemotaxis sensory transducer with Cache sensor [K03406]
EAT1b_1157: methyl-accepting chemotaxis sensory transducer [K03406]
EAT1b_1158: methyl-accepting chemotaxis sensory transducer [K03406]
EAT1b_0995: methyl-accepting chemotaxis sensory transducer [K03406]
EAT1b_1290: methyl-accepting chemotaxis sensory transducer [K03406]
EAT1b_2697: methyl-accepting chemotaxis sensory transducer [K03406]
EAT1b_2937: CheW protein [K03408]
EAT1b_2936: CheA signal transduction histidine kinase [K03407; EC 2.7.13.3]
EAT1b_2927: response regulator receiver protein [K03413]
EAT1b_0471: response regulator receiver modulated CheW protein [K03415]
EAT1b_2154: transcriptional regulator, Crp/Fnr family [K10914]
EAT1b_2251: Glutaminase [K01425; EC 3.5.1.2]
EAT1b_2334: putative sensor with HAMP domain protein [K07718; EC 2.7.13.3]
EAT1b_2335: two component transcriptional regulator, AraC family [K07720]
EAT1b_2777: cytochrome bd ubiquinol oxidase subunit I [K00425; EC 7.1.1.7]
EAT1b_2778: cytochrome d ubiquinol oxidase subunit II [K00426; EC 7.1.1.7]
EAT1b_1061: UDP-N-acetylglucosamine 2-epimerase [K01791; EC 5.1.3.14]
EAT1b_1064: nucleotide sugar dehydrogenase [K02472; EC 1.1.1.336]
EAT1b_0979: glycoside hydrolase family 5 [K01179; EC 3.2.1.4]
EAT1b_0934: anti-sigma-28 factor, FlgM [K02398]

This pathway is Two-component system - Exiguobacterium sp. AT1b.
KEGG pathway eat02020
Class: Environmental Information Processing > Signal transduction
